# Microbial metabolism in diverse environments - Rubrivivax gelatinosus (part 2 of 2)
KEGG pathway rge01120
Organism: Rubrivivax gelatinosus (Prokaryotes > Bacteria > Betaproteobacteria > Rubrivivax)
Projected from a reference pathway through KEGG orthologs, so not all of it need apply to this organism.

Further reactions
  (S)-4-Amino-5-oxopentanoate <=> 5-Aminolevulinate. 5-Aminolevulinate <=> (S)-4-Amino-5-oxopentanoate (R02272, EC 5.4.3.8). Catalysed by glutamate-1-semialdehyde 2,1-aminomutase: hemL (RGE_11180), hemL (RGE_42140).
  5-Aminolevulinate <=> Porphobilinogen. 2 5-Aminolevulinate <=> Porphobilinogen + 2 H2O (R00036, EC 4.2.1.24). Catalysed by porphobilinogen synthase: hemB (RGE_44150).
  Porphobilinogen <=> Hydroxymethylbilane. 4 Porphobilinogen + H2O <=> Hydroxymethylbilane + 4 Ammonia (R00084, EC 2.5.1.61). Catalysed by hydroxymethylbilane synthase: hemC (RGE_36470).
  Hydroxymethylbilane <=> Uroporphyrinogen III. Hydroxymethylbilane <=> Uroporphyrinogen III + H2O (R03165, EC 4.2.1.75). Catalysed by uroporphyrinogen-III synthase: hemD (RGE_36460).
  Uroporphyrinogen III <=> Precorrin 2. 2 S-Adenosyl-L-methionine + Uroporphyrinogen III <=> 2 S-Adenosyl-L-homocysteine + Precorrin 2 (R03194, EC 2.1.1.107). Catalysed by uroporphyrin-III C-methyltransferase: nirE (RGE_06570), cysG (RGE_18710), cobA (RGE_23430), RGE_38910.
  Isocitrate <=> Glyoxylate. Isocitrate <=> Succinate + Glyoxylate (R00479, EC 4.1.3.1). Catalysed by isocitrate/methylisocitrate lyase: aceA (RGE_26170).
  3-Phospho-D-glycerate <=> 3-Phosphonooxypyruvate. 3-Phospho-D-glycerate + NAD+ <=> 3-Phosphonooxypyruvate + NADH + H+ (R01513, EC 1.1.1.95). Catalysed by D-3-phosphoglycerate dehydrogenase / 2-oxoglutarate reductase: RGE_32770.
  D-Fructose 6-phosphate <=> D-Fructose 1,6-bisphosphate. Diphosphate + D-Fructose 6-phosphate <=> Orthophosphate + D-Fructose 1,6-bisphosphate (R00764, EC 2.7.1.90). Catalysed by ATP-dependent phosphofructokinase / diphosphate-dependent phosphofructokinase: RGE_07440, pfkA.
  D-Ribose 5-phosphate <=> 5-Phospho-alpha-D-ribose 1-diphosphate. ATP + D-Ribose 5-phosphate <=> AMP + 5-Phospho-alpha-D-ribose 1-diphosphate (R01049, EC 2.7.6.1). Catalysed by ribose-phosphate pyrophosphokinase: prs (RGE_08710), RGE_41960.
  Glutaconyl-1-CoA <=> Crotonoyl-CoA. Glutaconyl-1-CoA <=> Crotonoyl-CoA + CO2 (R03028, EC 1.3.8.6, 7.2.4.5). Catalysed by carboxybiotin decarboxylase: RGE_11560; glutaconyl-CoA/methylmalonyl-CoA decarboxylase subunit gamma: RGE_11570.
  D-Lysine <=> 6-Amino-2-oxohexanoate. D-Lysine + 2-Oxo acid <=> 6-Amino-2-oxohexanoate + D-Amino acid (R02851, EC 2.6.1.21). Catalysed by D-alanine transaminase: RGE_44090.
  L-Serine <=> O-Acetyl-L-serine. L-Serine + Acetyl-CoA <=> O-Acetyl-L-serine + CoA (R00586, EC 2.3.1.30). Catalysed by serine O-acetyltransferase: cysE (RGE_15190), cysE (RGE_20110).
  Hydrogen sulfide + O-Acetyl-L-serine <=> Acetate + L-Cysteine. O-Acetyl-L-serine + Hydrogen sulfide <=> L-Cysteine + Acetate (R00897, EC 2.5.1.47). Catalysed by cysteine synthase: cysK (RGE_09410), cysK (RGE_20100).
  L-Serine <=> 5,10-Methylenetetrahydromethanopterin. L-Serine + 5,6,7,8-Tetrahydromethanopterin <=> 5,10-Methylenetetrahydromethanopterin + Glycine + H2O (R09099, EC 2.1.2.1). Catalysed by glycine hydroxymethyltransferase: RGE_02450, glyA.
  5,10-Methylenetetrahydromethanopterin <=> 5,10-Methenyltetrahydromethanopterin. 5,10-Methylenetetrahydromethanopterin + NADP+ <=> 5,10-Methenyltetrahydromethanopterin + NADPH (R08059, EC 1.5.1.-). Catalysed by methylene-tetrahydromethanopterin dehydrogenase: mtdB (RGE_40230).
  2-Phospho-D-glycerate <=> 3-Phospho-D-glycerate (R01518, EC 5.4.2.11). Catalysed by 2,3-bisphosphoglycerate-dependent phosphoglycerate mutase: gpmA (RGE_41950); 2,3-bisphosphoglycerate-dependent phosphoglycerate mutase: gpmB (RGE_44310), gpmB (RGE_46250).
  alpha-D-Glucose 6-phosphate <=> beta-D-Fructose 6-phosphate (R02740, EC 5.3.1.9). Catalysed by glucose-6-phosphate isomerase: pgi.
  4-Maleylacetoacetate <=> 4-Fumarylacetoacetate (R03181, EC 5.2.1.2). Catalysed by maleylacetoacetate isomerase: maiA (RGE_23720).
  3-Fumarylpyruvate <=> Fumarate + Pyruvate. 3-Fumarylpyruvate + H2O <=> Fumarate + Pyruvate (R01085, EC 3.7.1.20). Catalysed by fumarylpyruvate hydrolase: RGE_23710.
  4-Hydroxybenzoate <=> Phenol. 4-Hydroxybenzoate <=> Phenol + CO2 (R01238, EC 4.1.1.61). Catalysed by flavin prenyltransferase: ubiX (RGE_42480).
  Formate <=> CO2. Formate + NAD+ <=> H+ + CO2 + NADH (R00519, EC 1.17.1.9). Catalysed by formate dehydrogenase major subunit: fdoG (RGE_11420), fdsA (RGE_36640); formate dehydrogenase iron-sulfur subunit: fdoH (RGE_11410), fdsB (RGE_36650); formate dehydrogenase subunit delta: fdsD (RGE_36630); formate dehydrogenase subunit gamma: fdoI (RGE_11400), fdsG (RGE_36660).
  Formylmethanofuran <=> Formate. Formylmethanofuran + H2O <=> Formate + Methanofuran (R08060, EC 1.2.7.12). Catalysed by formylmethanofuran dehydrogenase subunit A: fhcA; formylmethanofuran dehydrogenase subunit B: fhcB; formylmethanofuran dehydrogenase subunit C: fhcC.
  S-(Hydroxymethyl)glutathione <=> S-Formylglutathione. S-(Hydroxymethyl)glutathione + NAD+ <=> S-Formylglutathione + NADH + H+ (R06983, EC 1.1.1.284). Catalysed by S-(hydroxymethyl)glutathione dehydrogenase / alcohol dehydrogenase: frmA (RGE_11350).
  S-Formylglutathione <=> Formate. S-Formylglutathione + H2O <=> Formate + Glutathione (R00527, EC 3.1.2.12). Catalysed by S-formylglutathione hydrolase: fghA (RGE_11360).
  Formaldehyde <=> 5,10-Methylenetetrahydromethanopterin. 5,6,7,8-Tetrahydromethanopterin + Formaldehyde <=> 5,10-Methylenetetrahydromethanopterin + H2O (R08058, EC 4.2.1.147). Catalysed by 5,6,7,8-tetrahydromethanopterin hydro-lyase: fae (RGE_40280), RGE_40430.
  Coenzyme F420 <=> Reduced coenzyme F420. Coenzyme F420 + Hydrogen <=> Reduced coenzyme F420 (R03025, EC 1.12.98.1). Catalysed by coenzyme F420 hydrogenase subunit beta: RGE_14160.
  D-Gluconic acid <=> 6-Phospho-D-gluconate. ATP + D-Gluconic acid <=> ADP + 6-Phospho-D-gluconate (R01737, EC 2.7.1.12). Catalysed by gluconokinase: gntK (RGE_32500).
  D-Gluconic acid <=> 2-Keto-D-gluconic acid. D-Gluconic acid + NADP+ <=> 2-Keto-D-gluconic acid + NADPH + H+ (R01739, EC 1.1.1.215). Catalysed by glyoxylate/hydroxypyruvate/2-ketogluconate reductase: RGE_23550.
  L-Aspartate 4-semialdehyde <=> (2S,4S)-4-Hydroxy-2,3,4,5-tetrahydrodipicolinate. L-Aspartate 4-semialdehyde + Pyruvate <=> (2S,4S)-4-Hydroxy-2,3,4,5-tetrahydrodipicolinate + H2O (R10147, EC 4.3.3.7). Catalysed by 4-hydroxy-tetrahydrodipicolinate synthase: RGE_05250, dapA (RGE_34810).
  Pimeloyl-CoA <=> 6-Carboxyhex-2-enoyl-CoA. Pimeloyl-CoA + NAD+ <=> 6-Carboxyhex-2-enoyl-CoA + NADH + H+ (R05311, EC 1.3.1.62). Catalysed by pimeloyl-CoA dehydrogenase large subunit: RGE_14080; pimeloyl-CoA dehydrogenase small subunit: RGE_14070.
  3-Hydroxypimeloyl-CoA <=> 3-Oxopimeloyl-CoA. 3-Hydroxypimeloyl-CoA + NAD+ <=> 3-Oxopimeloyl-CoA + NADH + H+ (R05305, EC 1.1.1.35). Catalysed by 3-hydroxyacyl-CoA dehydrogenase: RGE_09160, RGE_24380.
  3-Oxopimeloyl-CoA <=> Glutaryl-CoA. 3-Oxopimeloyl-CoA + CoA <=> Glutaryl-CoA + Acetyl-CoA (R05586, EC 2.3.1.16). Catalysed by acetyl-CoA acyltransferase: RGE_21080, RGE_24390, fadA.
  Xanthine <=> Urate. Xanthine + NAD+ + H2O <=> Urate + NADH + H+ (R02103, EC 1.17.1.4). Catalysed by xanthine dehydrogenase small subunit: xdhA (RGE_39970); xanthine dehydrogenase large subunit: xdhB (RGE_39960).
  5-Hydroxyisourate <=> 5-Hydroxy-2-oxo-4-ureido-2,5-dihydro-1H-imidazole-5-carboxylate. 5-Hydroxyisourate + H2O <=> 5-Hydroxy-2-oxo-4-ureido-2,5-dihydro-1H-imidazole-5-carboxylate (R06601, EC 3.5.2.17). Catalysed by 5-hydroxyisourate hydrolase: RGE_39870.
  (S)-Allantoin <=> Allantoate. (S)-Allantoin + H2O <=> Allantoate (R02425, EC 3.5.2.5). Catalysed by allantoinase: RGE_39850.
  Urea <=> HCO3- + Ammonia. Urea + 2 H2O <=> HCO3- + 2 Ammonia (R13420, EC 3.5.1.5). Catalysed by urease subunit alpha: ureC (RGE_40090); urease subunit beta: ureB (RGE_40080); urease subunit gamma: ureA (RGE_40070).
  Ammonia <=> L-Glutamine. ATP + L-Glutamate + Ammonia <=> ADP + Orthophosphate + L-Glutamine (R00253, EC 6.3.1.2). Catalysed by glutamine synthetase: puuA (RGE_26250), glnA (RGE_26330).
  (S)-Allantoin <=> (R)(-)-Allantoin (R03925, EC 5.1.99.3). Catalysed by allantoin racemase: hyuE (RGE_43630).
  Dimethyl sulfide <=> Dimethyl sulfoxide. Dimethyl sulfide + Menaquinone + H2O <=> Dimethyl sulfoxide + Menaquinol (R09501, EC 1.8.5.3). Catalysed by anaerobic dimethyl sulfoxide reductase subunit A: dmsA (RGE_20320); anaerobic dimethyl sulfoxide reductase subunit B: dmsB (RGE_20310); anaerobic dimethyl sulfoxide reductase subunit C: dmsC (RGE_20300).
  Acrylic acid <=> Acrylamide. Acrylic acid + Ammonia <=> Acrylamide + H2O (R05551, EC 3.5.1.4). Catalysed by amidase: RGE_07010, RGE_46080.
  3'-Phosphoadenylyl sulfate <=> Adenylyl sulfate. 3'-Phosphoadenylyl sulfate + H2O <=> Adenylyl sulfate + Orthophosphate (R00508, EC 3.1.3.7). Catalysed by 3'(2'), 5'-bisphosphate nucleotidase: cysQ (RGE_31250).
  O-Succinyl-L-homoserine + Hydrogen sulfide <=> L-Homocysteine + Succinate (R01288, EC 2.5.1.-). Catalysed by O-succinylhomoserine sulfhydrylase: metZ (RGE_12610).
  Nitrogen <=> Ammonia. 16 ATP + Nitrogen + 8 Reduced ferredoxin + 8 H+ + 16 H2O <=> 16 Orthophosphate + 16 ADP + 8 Oxidized ferredoxin + 2 Ammonia + Hydrogen (R05185, EC 1.18.6.1). Catalysed by nitrogenase molybdenum-iron protein alpha chain: nifD; nitrogenase iron protein NifH: nifH; nitrogenase molybdenum-iron protein beta chain: nifK.
  Thiosulfate <=> Sulfite. Thiosulfate + Cyanide ion <=> Sulfite + Thiocyanate (R01931, EC 2.8.1.1). Catalysed by thiosulfate/3-mercaptopyruvate sulfurtransferase: RGE_16640.
  Carbamoyl phosphate <=> Ammonia + CO2. ATP + Ammonia + HCO3- <=> ADP + Carbamoyl phosphate + H2O (R00150, EC 2.7.2.2). Catalysed by carbamate kinase: arcC (RGE_08870).
  D-Glucose 1-phosphate <=> UDP-glucose. UTP + D-Glucose 1-phosphate <=> Diphosphate + UDP-glucose (R00289, EC 2.7.7.9). Catalysed by UTP--glucose-1-phosphate uridylyltransferase: galU (RGE_33980).
  UDP-glucose <=> UDP-glucuronate. UDP-glucose + H2O + 2 NAD+ <=> UDP-glucuronate + 2 NADH + 2 H+ (R00286, EC 1.1.1.22). Catalysed by UDPglucose 6-dehydrogenase: ugd (RGE_10850).
  O-Phospho-L-serine <=> L-Serine. O-Phospho-L-serine + H2O <=> L-Serine + Orthophosphate (R00582, EC 3.1.3.3). Catalysed by phosphoserine phosphatase: serB (RGE_26930); phosphoserine / homoserine phosphotransferase: thrH (RGE_32950).
  (R)-Lactate <=> Pyruvate. (R)-Lactate + NAD+ <=> Pyruvate + NADH + H+ (R00704, EC 1.1.1.28). Catalysed by D-lactate dehydrogenase (quinone): dld (RGE_35530).
  Ethanol <=> Acetaldehyde. Ethanol + NADP+ <=> Acetaldehyde + NADPH + H+ (R00746, EC 1.1.1.2). Catalysed by alcohol dehydrogenase (NADP+): RGE_23040.
  Ethanol <=> Acetaldehyde. Ethanol + NAD+ <=> Acetaldehyde + NADH + H+ (R00754, EC 1.1.1.1). Catalysed by S-(hydroxymethyl)glutathione dehydrogenase / alcohol dehydrogenase: frmA; alcohol dehydrogenase: adhB (RGE_38410); alcohol / (R,R)-butanediol / aldehyde dehydrogenase: adh.
  D-Fructose 1-phosphate <=> Glycerone phosphate. D-Fructose 1-phosphate <=> Glycerone phosphate + D-Glyceraldehyde (R02568, EC 4.1.2.13). Catalysed by fructose-bisphosphate aldolase, class II: cbbA.
  D-Glucose 1-phosphate <=> alpha-D-Glucose. D-Glucose 1-phosphate + H2O <=> alpha-D-Glucose + Orthophosphate (R00947, EC 3.1.3.10). Catalysed by glucose-1-phosphatase: RGE_22220.
  alpha-D-Glucose <=> beta-D-Glucose (R01602, EC 5.1.3.3). Catalysed by aldose 1-epimerase: RGE_02340.
  beta-D-Glucose <=> D-Glucono-1,5-lactone. beta-D-Glucose + NAD+ <=> D-Glucono-1,5-lactone + NADH + H+ (R01520, EC 1.1.1.47). Catalysed by glucose 1-dehydrogenase: RGE_34440.
  beta-D-Glucose <=> D-Glucono-1,5-lactone. beta-D-Glucose + NADP+ <=> D-Glucono-1,5-lactone + NADPH + H+ (R01521, EC 1.1.1.47). Catalysed by glucose 1-dehydrogenase: RGE_34440.
  beta-D-Glucose <=> beta-D-Glucose 6-phosphate. ATP + beta-D-Glucose <=> ADP + beta-D-Glucose 6-phosphate (R01600, EC 2.7.1.2). Catalysed by glucokinase: RGE_02550, glk (RGE_02560).
  alpha-D-Glucose <=> alpha-D-Glucose 6-phosphate. ATP + alpha-D-Glucose <=> ADP + alpha-D-Glucose 6-phosphate (R01786, EC 2.7.1.2). Catalysed by glucokinase: RGE_02550, glk.
  D-Glucose 1-phosphate <=> alpha-D-Glucose 6-phosphate (R00959, EC 5.4.2.2). Catalysed by phosphoglucomutase: pgm (RGE_22370).
  Butanoyl-CoA <=> Crotonoyl-CoA. Butanoyl-CoA + FAD <=> FADH2 + Crotonoyl-CoA (R01175, EC 1.3.8.1). Catalysed by butyryl-CoA dehydrogenase: RGE_21120.
  Pyridoxamine <=> Pyridoxal. Pyridoxamine + H2O + Oxygen <=> Pyridoxal + Ammonia + Hydrogen peroxide (R01710, EC 1.4.3.5). Catalysed by pyridoxamine 5'-phosphate oxidase: pdxH (RGE_34500), RGE_41590.
  Pyridoxine <=> Pyridoxal. Pyridoxine + Oxygen <=> Pyridoxal + Hydrogen peroxide (R01711, EC 1.4.3.5). Catalysed by pyridoxamine 5'-phosphate oxidase: pdxH, RGE_41590.
  L-Homoserine <=> O-Phospho-L-homoserine. ATP + L-Homoserine <=> ADP + O-Phospho-L-homoserine (R01771, EC 2.7.1.39). Catalysed by phosphoserine / homoserine phosphotransferase: thrH; homoserine kinase type II: thrB (RGE_33890).
  O-Phospho-L-homoserine <=> L-Threonine. O-Phospho-L-homoserine + H2O <=> L-Threonine + Orthophosphate (R01466, EC 4.2.3.1). Catalysed by threonine synthase: thrC (RGE_32580).
  L-Threonine <=> Glycine. L-Threonine <=> Glycine + Acetaldehyde (R00751, EC 4.1.2.48). Catalysed by threonine aldolase: RGE_36580.
  L-Homoserine <=> L-Aspartate 4-semialdehyde. L-Homoserine + NAD+ <=> L-Aspartate 4-semialdehyde + NADH + H+ (R01773, EC 1.1.1.3). Catalysed by homoserine dehydrogenase: hom (RGE_32590).
  L-Homoserine <=> L-Aspartate 4-semialdehyde. L-Homoserine + NADP+ <=> L-Aspartate 4-semialdehyde + NADPH + H+ (R01775, EC 1.1.1.3). Catalysed by homoserine dehydrogenase: hom.
  L-Homoserine <=> O-Succinyl-L-homoserine. Succinyl-CoA + L-Homoserine <=> CoA + O-Succinyl-L-homoserine (R01777, EC 2.3.1.46). Catalysed by homoserine O-acetyltransferase/O-succinyltransferase: metX (RGE_45380).
  (S)-Lactate <=> Pyruvate. (S)-Lactate + NAD+ <=> Pyruvate + NADH + H+ (R00703, EC 1.1.1.27). Catalysed by L-lactate dehydrogenase: ldh (RGE_11300), ldh (RGE_26160).
  N-Succinyl-LL-2,6-diaminoheptanedioate <=> LL-2,6-Diaminoheptanedioate. N-Succinyl-LL-2,6-diaminoheptanedioate + H2O <=> Succinate + LL-2,6-Diaminoheptanedioate (R02734, EC 3.5.1.18). Catalysed by succinyl-diaminopimelate desuccinylase: RGE_19020, dapE (RGE_24030).
  LL-2,6-Diaminoheptanedioate <=> meso-2,6-Diaminoheptanedioate (R02735, EC 5.1.1.7). Catalysed by diaminopimelate epimerase: dapF (RGE_05120).
  meso-2,6-Diaminoheptanedioate <=> L-Lysine. meso-2,6-Diaminoheptanedioate <=> L-Lysine + CO2 (R00451, EC 4.1.1.20). Catalysed by diaminopimelate decarboxylase: lysA (RGE_08130).
  Vanillate <=> 3,4-Dihydroxybenzoate. Vanillate + Oxygen + NADH + H+ <=> 3,4-Dihydroxybenzoate + NAD+ + H2O + Formaldehyde (R05274, EC 1.14.13.82). Catalysed by vanillate monooxygenase ferredoxin subunit: vanB (RGE_11670).
  Vanillate <=> 5-Carboxyvanillic acid. 5-Carboxyvanillic acid <=> Vanillate + CO2 (R09278). Catalysed by 5-carboxyvanillate decarboxylase: RGE_01530.
  Oxamate + Carbamoyl phosphate <=> Oxalureate. Carbamoyl phosphate + Oxamate <=> Orthophosphate + Oxalureate (R02937, EC 2.1.3.5). Catalysed by oxamate carbamoyltransferase subunit AllF: fdrA (RGE_08900); oxamate carbamoyltransferase subunit AllG: RGE_08910.
  L-Fuculose 1-phosphate <=> (S)-Lactaldehyde + Glycerone phosphate. L-Fuculose 1-phosphate <=> Glycerone phosphate + (S)-Lactaldehyde (R02262, EC 4.1.2.17). Catalysed by L-fuculose-phosphate aldolase: RGE_11170, RGE_26360.
  D-Fructose <=> D-Fructose 1-phosphate. Protein N(pi)-phospho-L-histidine + D-Fructose <=> Protein histidine + D-Fructose 1-phosphate (R03232, EC 2.7.1.202). Catalysed by fructose PTS system EIIBC or EIIC component: fruA (RGE_16130).
  2-Carboxy-2,5-dihydro-5-oxofuran-2-acetate <=> 2-Oxo-2,3-dihydrofuran-5-acetate. 2-Carboxy-2,5-dihydro-5-oxofuran-2-acetate <=> 2-Oxo-2,3-dihydrofuran-5-acetate + CO2 (R03470, EC 4.1.1.44). Catalysed by 4-carboxymuconolactone decarboxylase: RGE_06360, RGE_32800.
  Geranoyl-CoA <=> 3-(4-Methylpent-3-en-1-yl)pent-2-enedioyl-CoA. ATP + Geranoyl-CoA + HCO3- <=> ADP + Orthophosphate + 3-(4-Methylpent-3-en-1-yl)pent-2-enedioyl-CoA (R03494, EC 6.4.1.5). Catalysed by geranyl-CoA carboxylase alpha subunit: RGE_32900; geranyl-CoA carboxylase beta subunit: RGE_32870.
  3-(4-Methylpent-3-en-1-yl)pent-2-enedioyl-CoA <=> 3-Hydroxy-3-(4-methylpent-3-en-1-yl)glutaryl-CoA. 3-Hydroxy-3-(4-methylpent-3-en-1-yl)glutaryl-CoA <=> 3-(4-Methylpent-3-en-1-yl)pent-2-enedioyl-CoA + H2O (R03493, EC 4.2.1.57). Catalysed by isohexenylglutaconyl-CoA hydratase: RGE_32890.
  3-Hydroxy-3-(4-methylpent-3-en-1-yl)glutaryl-CoA <=> 7-Methyl-3-oxo-6-octenoyl-CoA. 3-Hydroxy-3-(4-methylpent-3-en-1-yl)glutaryl-CoA <=> 7-Methyl-3-oxo-6-octenoyl-CoA + Acetate (R08090, EC 4.1.3.4). Catalysed by hydroxymethylglutaryl-CoA lyase: RGE_43400.
  7-Methyl-3-oxo-6-octenoyl-CoA <=> 5-Methylhex-4-enoyl-CoA + Acetyl-CoA. 7-Methyl-3-oxo-6-octenoyl-CoA + CoA <=> 5-Methylhex-4-enoyl-CoA + Acetyl-CoA (R08091, EC 2.3.1.16). Catalysed by acetyl-CoA acyltransferase: RGE_21080, RGE_24390, fadA.
  (2E)-5-Methylhexa-2,4-dienoyl-CoA <=> 3-Hydroxy-5-methylhex-4-enoyl-CoA. (2E)-5-Methylhexa-2,4-dienoyl-CoA + H2O <=> 3-Hydroxy-5-methylhex-4-enoyl-CoA (R08093, EC 4.2.1.17). Catalysed by enoyl-CoA hydratase: paaG.
  5-Methyl-3-oxo-4-hexenoyl-CoA <=> 3-Methylcrotonyl-CoA. 5-Methyl-3-oxo-4-hexenoyl-CoA + CoA <=> 3-Methylcrotonyl-CoA + Acetyl-CoA (R08095, EC 2.3.1.16). Catalysed by acetyl-CoA acyltransferase: RGE_21080, RGE_24390, fadA.
  2-Aminoethylphosphonate <=> Phosphonoacetaldehyde. 2-Aminoethylphosphonate + Pyruvate <=> Phosphonoacetaldehyde + L-Alanine (R04152, EC 2.6.1.37). Catalysed by 2-aminoethylphosphonate-pyruvate transaminase: phnW (RGE_31460).
  O-Phospho-L-serine <=> 3-Phosphonooxypyruvate. O-Phospho-L-serine + 2-Oxoglutarate <=> 3-Phosphonooxypyruvate + L-Glutamate (R04173, EC 2.6.1.52). Catalysed by phosphoserine aminotransferase: serC (RGE_11820).
  2,3,4,5-Tetrahydrodipicolinate <=> (2S,4S)-4-Hydroxy-2,3,4,5-tetrahydrodipicolinate. 2,3,4,5-Tetrahydrodipicolinate + NAD+ + H2O <=> (2S,4S)-4-Hydroxy-2,3,4,5-tetrahydrodipicolinate + NADH + H+ (R04198, EC 1.17.1.8). Catalysed by 4-hydroxy-tetrahydrodipicolinate reductase: dapB (RGE_45130).
  2,3,4,5-Tetrahydrodipicolinate <=> (2S,4S)-4-Hydroxy-2,3,4,5-tetrahydrodipicolinate. 2,3,4,5-Tetrahydrodipicolinate + NADP+ + H2O <=> (2S,4S)-4-Hydroxy-2,3,4,5-tetrahydrodipicolinate + NADPH + H+ (R04199, EC 1.17.1.8). Catalysed by 4-hydroxy-tetrahydrodipicolinate reductase: dapB.
  Protoanemonin <=> cis-Acetylacrylate. Protoanemonin + H2O <=> cis-Acetylacrylate (R05510, EC 3.1.1.45). Catalysed by carboxymethylenebutenolidase: RGE_33820.
  2,3,4,5-Tetrahydrodipicolinate <=> N-Succinyl-2-L-amino-6-oxoheptanedioate. Succinyl-CoA + 2,3,4,5-Tetrahydrodipicolinate + H2O <=> CoA + N-Succinyl-2-L-amino-6-oxoheptanedioate (R04365, EC 2.3.1.117). Catalysed by 2,3,4,5-tetrahydropyridine-2,6-dicarboxylate N-succinyltransferase: dapD (RGE_24050).
  N-Succinyl-LL-2,6-diaminoheptanedioate <=> N-Succinyl-2-L-amino-6-oxoheptanedioate. N-Succinyl-LL-2,6-diaminoheptanedioate + 2-Oxoglutarate <=> N-Succinyl-2-L-amino-6-oxoheptanedioate + L-Glutamate (R04475, EC 2.6.1.17). Catalysed by acetylornithine/N-succinyldiaminopimelate aminotransferase: argD (RGE_13330), RGE_37050; N-succinyldiaminopimelate aminotransferase: dapC (RGE_24060).
  cis-4-Carboxymethylenebut-2-en-4-olide <=> 2-Maleylacetate. cis-4-Carboxymethylenebut-2-en-4-olide + H2O <=> 2-Maleylacetate (R03893, EC 3.1.1.45). Catalysed by carboxymethylenebutenolidase: RGE_33820.
  Chloroacetic acid <=> Glycolate. Chloroacetic acid + H2O <=> Glycolate + Hydrochloric acid (R05287, EC 3.8.1.2). Catalysed by 2-haloacid dehalogenase: RGE_45940.
  trans-3-Chloro-2-propene-1-ol <=> trans-3-Chloroallyl aldehyde. trans-3-Chloro-2-propene-1-ol + NAD+ <=> trans-3-Chloroallyl aldehyde + NADH + H+ (R05233, EC 1.1.1.1). Catalysed by S-(hydroxymethyl)glutathione dehydrogenase / alcohol dehydrogenase: frmA; alcohol dehydrogenase: adhB.
  cis-3-Chloro-2-propene-1-ol <=> cis-3-Chloroallyl aldehyde. cis-3-Chloro-2-propene-1-ol + NAD+ <=> cis-3-Chloroallyl aldehyde + NADH + H+ (R05234, EC 1.1.1.1). Catalysed by S-(hydroxymethyl)glutathione dehydrogenase / alcohol dehydrogenase: frmA; alcohol dehydrogenase: adhB.
  Benzoylacetyl-CoA <=> Benzoyl-CoA. Benzoylacetyl-CoA + CoA <=> Benzoyl-CoA + Acetyl-CoA (R05506, EC 2.3.1.16). Catalysed by acetyl-CoA acyltransferase: RGE_21080, RGE_24390, fadA.
  cis-2-Chloro-4-carboxymethylenebut-2-en-1,4-olide <=> 2-Chloromaleylacetate. cis-2-Chloro-4-carboxymethylenebut-2-en-1,4-olide + H2O <=> 2-Chloromaleylacetate (R05511, EC 3.1.1.45). Catalysed by carboxymethylenebutenolidase: RGE_33820.
  trans-4-Carboxymethylenebut-2-en-4-olide <=> 2-Maleylacetate. trans-4-Carboxymethylenebut-2-en-4-olide + H2O <=> 2-Maleylacetate (R06838, EC 3.1.1.45). Catalysed by carboxymethylenebutenolidase: RGE_33820.
  2,5-Dichloro-carboxymethylenebut-2-en-4-olide <=> 2,5-Dichloro-4-oxohex-2-enedioate. 2,5-Dichloro-carboxymethylenebut-2-en-4-olide + H2O <=> 2,5-Dichloro-4-oxohex-2-enedioate (R06835, EC 3.1.1.45). Catalysed by carboxymethylenebutenolidase: RGE_33820.
  1-Hydroxymethylnaphthalene <=> 1-Naphthaldehyde. 1-Hydroxymethylnaphthalene + NAD+ <=> 1-Naphthaldehyde + NADH + H+ (R06917, EC 1.1.1.1). Catalysed by S-(hydroxymethyl)glutathione dehydrogenase / alcohol dehydrogenase: frmA; alcohol dehydrogenase: adhB.
  (2-Naphthyl)methanol <=> 2-Naphthaldehyde. (2-Naphthyl)methanol + NAD+ <=> 2-Naphthaldehyde + NADH + H+ (R06927, EC 1.1.1.1). Catalysed by S-(hydroxymethyl)glutathione dehydrogenase / alcohol dehydrogenase: frmA; alcohol dehydrogenase: adhB.
  2-Phenylacetamide <=> Phenylacetic acid. 2-Phenylacetamide + H2O <=> Phenylacetic acid + Ammonia (R02540, EC 3.5.1.4). Catalysed by amidase: RGE_07010, RGE_46080.
  3-Hydroxy-5-oxohexanoate <=> 3-Hydroxy-5-oxohexanoyl-CoA. 3-Hydroxy-5-oxohexanoate + Acetyl-CoA <=> 3-Hydroxy-5-oxohexanoyl-CoA + Acetate (R07832, EC 2.8.3.8). Catalysed by acetate CoA/acetoacetate CoA-transferase alpha subunit: RGE_01260, RGE_01400, atoD (RGE_09920); acetate CoA/acetoacetate CoA-transferase beta subunit: RGE_01270, RGE_01410, atoA (RGE_09930).
  Benzamide <=> Benzoate. Benzamide + H2O <=> Benzoate + Ammonia (R05590, EC 3.5.1.4). Catalysed by amidase: RGE_07010, RGE_46080.
  Trinitrotoluene <=> 4-Hydroxylamino-2,6-dinitrotoluene. Trinitrotoluene + 2 NADPH + 2 H+ <=> 4-Hydroxylamino-2,6-dinitrotoluene + 2 NADP+ + H2O (R08014, EC 1.-.-.-). Catalysed by N-ethylmaleimide reductase: RGE_01030.
  2,4-Diamino-6-nitrotoluene <=> 2,4-Diamino-6-hydroxylaminotoluene (R08034, EC 1.12.99.6, 1.2.7.1). Catalysed by pyruvate ferredoxin oxidoreductase alpha subunit: porA; pyruvate ferredoxin oxidoreductase beta subunit: porB; pyruvate ferredoxin oxidoreductase gamma subunit: porC; hydrogenase large subunit: hupB (RGE_35760); hydrogenase small subunit: hupA (RGE_35750); uptake hydrogenase small subunit: hupU (RGE_35950); uptake hydrogenase large subunit: hupV (RGE_35960).
  Trinitrotoluene <=> 4-Hydroxylamino-2,6-dinitrotoluene. Trinitrotoluene + 2 NADH + 2 H+ <=> 4-Hydroxylamino-2,6-dinitrotoluene + 2 NAD+ + H2O (R08017, EC 1.-.-.-). Catalysed by N-ethylmaleimide reductase: RGE_01030.
  Trinitrotoluene <=> 2-Hydroxylamino-4,6-dinitrotoluene. Trinitrotoluene + 2 NADH + 2 H+ <=> 2-Hydroxylamino-4,6-dinitrotoluene + 2 NAD+ + H2O (R08042, EC 1.-.-.-). Catalysed by N-ethylmaleimide reductase: RGE_01030.
  Links (R)-(+)-Citronellal and Citronellate. (R)-(+)-Citronellal + NAD+ + H2O <=> Citronellate + NADH + H+ (R08087, EC 1.2.1.-). Catalysed by citronellol/citronellal dehydrogenase: RGE_32860; citronellol/citronellal dehydrogenase: RGE_09200.
  Citronellyl-CoA <=> Geranoyl-CoA. Citronellyl-CoA + Acceptor <=> Geranoyl-CoA + Reduced acceptor (R08089, EC 1.3.99.-). Catalysed by citronellyl-CoA dehydrogenase: RGE_32880.
  Links (S)-(-)-Citronellal and Citronellate. (S)-(-)-Citronellal + NAD+ + H2O <=> Citronellate + NADH + H+ (R08096, EC 1.2.1.-). Catalysed by citronellol/citronellal dehydrogenase: RGE_32860; citronellol/citronellal dehydrogenase: RGE_09200.
  5-Fluoromuconolactone <=> 2-Maleylacetate. 5-Fluoromuconolactone + H2O <=> 2-Maleylacetate + Hydrofluoric acid (R08120, EC 3.1.1.45). Catalysed by carboxymethylenebutenolidase: RGE_33820.
  4-Fluoromuconolactone <=> 2-Maleylacetate. 4-Fluoromuconolactone + H2O <=> 2-Maleylacetate + Hydrofluoric acid (R08121, EC 3.1.1.45). Catalysed by carboxymethylenebutenolidase: RGE_33820.
  2,3,5-Trichlorodienelactone <=> 2,3,5-Trichloromaleylacetate. 2,3,5-Trichlorodienelactone + H2O <=> 2,3,5-Trichloromaleylacetate (R09136, EC 3.1.1.45). Catalysed by carboxymethylenebutenolidase: RGE_33820.
  3-Chloro-2-methyldienelactone <=> 3-Chloro-2-methylmaleylacetate. 3-Chloro-2-methyldienelactone + H2O <=> 3-Chloro-2-methylmaleylacetate (R09220, EC 3.1.1.45). Catalysed by carboxymethylenebutenolidase: RGE_33820.
  2-Chloro-5-methyl-cis-dienelactone <=> 2-Chloro-5-methylmaleylacetate. 2-Chloro-5-methyl-cis-dienelactone + H2O <=> 2-Chloro-5-methylmaleylacetate (R09222, EC 3.1.1.45). Catalysed by carboxymethylenebutenolidase: RGE_33820.
  Links beta-Citronellol and (R)-(+)-Citronellal. beta-Citronellol + NAD+ <=> (R)-(+)-Citronellal + NADH + H+ (R10125, EC 1.1.1.-). Catalysed by citronellol/citronellal dehydrogenase: RGE_32860; citronellol/citronellal dehydrogenase: RGE_09200.
  Links (-)-Citronellol and (S)-(-)-Citronellal. (-)-Citronellol + NAD+ <=> (S)-(-)-Citronellal + NADH + H+ (R10126, EC 1.1.1.-). Catalysed by citronellol/citronellal dehydrogenase: RGE_32860; citronellol/citronellal dehydrogenase: RGE_09200.
  Methanesulfonic acid <=> Sulfite. Methanesulfonic acid + Reduced FMN + Oxygen <=> FMN + Sulfite + H2O + Formaldehyde (R10206, EC 1.14.14.34, 1.14.14.5). Catalysed by alkanesulfonate monooxygenase: ssuD (RGE_25400).
  3,24-Dioxocholest-4-en-26-oyl-CoA <=> 3-Oxochol-4-en-24-oyl-CoA. 3,24-Dioxocholest-4-en-26-oyl-CoA + CoA <=> 3-Oxochol-4-en-24-oyl-CoA + Propanoyl-CoA (R13467, EC 2.3.1.16). Catalysed by acetyl-CoA acyltransferase: RGE_21080, RGE_24390, fadA.
  3,22-Dioxochol-4-en-24-oyl-CoA <=> 3-Oxopregnene-20-carboxyl-CoA. 3,22-Dioxochol-4-en-24-oyl-CoA + CoA <=> 3-Oxopregnene-20-carboxyl-CoA + Acetyl-CoA (R13471, EC 2.3.1.16). Catalysed by acetyl-CoA acyltransferase: RGE_21080, RGE_24390, fadA.
  3-[(3aS,4S,5R,7aS)-5-Hydroxy-7a-methyl-1-oxooctahydro-1H-inden-4-yl]-3-oxopropanoyl-CoA <=> (3aS,4S,5R,7aS)-5-Hydroxy-7a-methyl-1-oxooctahydro-1H-indene-4-carboxyl-CoA + Acetyl-CoA. 3-[(3aS,4S,5R,7aS)-5-Hydroxy-7a-methyl-1-oxooctahydro-1H-inden-4-yl]-3-oxopropanoyl-CoA + CoA <=> (3aS,4S,5R,7aS)-5-Hydroxy-7a-methyl-1-oxooctahydro-1H-indene-4-carboxyl-CoA + Acetyl-CoA (R13479, EC 2.3.1.16). Catalysed by acetyl-CoA acyltransferase: RGE_21080, RGE_24390, fadA.
  9-Carboxy-6-methyl-3,7-dioxononanoyl-CoA <=> 7-Carboxy-4-methyl-5-oxoheptanoyl-CoA. 9-Carboxy-6-methyl-3,7-dioxononanoyl-CoA + CoA <=> 7-Carboxy-4-methyl-5-oxoheptanoyl-CoA + Acetyl-CoA (R13483, EC 2.3.1.16). Catalysed by acetyl-CoA acyltransferase: RGE_21080, RGE_24390, fadA.
  4-Nitrobenzoate <=> 4-Hydroxylaminobenzoate. 4-Nitrobenzoate + 2 NADPH + 2 H+ <=> 4-Hydroxylaminobenzoate + 2 NADP+ + H2O (R13557, EC 1.7.1.-). Catalysed by 4-nitrobenzoate reductase: RGE_23540.

Other genes on the map
  RGE_21090: L-carnitine dehydratase/bile acid-inducible protein F [K01796; EC 5.1.99.4]
  kduI (RGE_05460): 5-keto-4-deoxyuronate isomerase KduI [K01815; EC 5.3.1.17]
  fdx (RGE_15480): [2Fe-2S] ferredoxin Fdx [K04755]
  fdx (RGE_43090): ferredoxin, 2Fe-2S type, ISC system Fdx [K04755]
  RGE_23320: calcium incorporation protein MxaA [K16256]
  RGE_23310: von Willebrand factor, type A [K16257]
  mxaK (RGE_23300): putative MxaK-like protein [K16258]
  mxaL (RGE_23290): putative MxaL-like protein [K16259]

Modules complete in this genome
  Pentose phosphate pathway, non-oxidative phase, fructose-6P => ribose-5P (M00007)
  Phosphate acetyltransferase-acetate kinase pathway, acetyl-CoA => acetate (M00579)
  CAM (Crassulacean acid metabolism), dark (M00168)
  Reductive pentose phosphate cycle (Calvin cycle) (M00165)
  CAM (Crassulacean acid metabolism), light (M00169)
  Nitrogen fixation, nitrogen => ammonia (M00175)
  Sulfide oxidation, sulfide => sulfur (M00985)
